# Cardiolipin Biosynthesis CL(i-13:0/i-24:0/i-13:0/a-13:0) (SMP0060628, PW061578)

Organism: Homo sapiens
Category: Disease

## Summary
Cardiolipin (CL) is an important component of the inner mitochondrial membrane where it constitutes about 20% of the total lipid composition. It is essential for the optimal function of numerous enzymes that are involved in mitochondrial energy metabolism. (Wikipedia) Cardiolipin biosynthesis occurs mainly in the mitochondria, but there also exists an alternative synthesis route for CDP-diacylglycerol that takes place in the endoplasmic reticulum. This second route may supplement this pathway. All membrane-localized enzymes are coloured dark green in the image. First, dihydroxyacetone phosphate (or glycerone phosphate) from glycolysis is used by the cytosolic enzyme glycerol-3-phosphate dehydrogenase [NAD(+)] to synthesize sn-glycerol 3-phosphate. Second, the mitochondrial outer membrane enzyme glycerol-3-phosphate acyltransferase esterifies an acyl-group to the sn-1 position of sn-glycerol 3-phosphate to form 1-acyl-sn-glycerol 3-phosphate (lysophosphatidic acid or LPA). Third, the enzyme 1-acyl-sn-glycerol-3-phosphate acyltransferase converts LPA into phosphatidic acid (PA or 1,2-diacyl-sn-glycerol 3-phosphate) by esterifying an acyl-group to the sn-2 position of the glycerol backbone. PA is then transferred to the inner mitochondrial membrane to continue cardiolipin synthesis. Fourth, magnesium-dependent phosphatidate cytidylyltransferase catalyzes the conversion of PA into CDP-diacylglycerol. Fifth, CDP-diacylglycerol--glycerol-3-phosphate 3-phosphatidyltransferase synthesizes phosphatidylglycerophosphate (PGP). Sixth, phosphatidylglycerophosphatase and protein-tyrosine phosphatase dephosphorylates PGP to form phosphatidylglycerol (PG). Last, cardiolipin synthase catalyzes the synthesis of cardiolipin by transferring a phosphatidyl group from a second CDP-diacylglycerol to PG. It requires a divalent metal cation cofactor. Newly synthesized cardiolipins undergo remodeling, a process carried out by the enzyme tafazzin. A mutated tafazzin gene disrupts this post-synthetic remodeling and causes Barth syndrome (BTHS), an X-linked human disease (PMID: 16973164). BTHS patients seem to lack acyl specificity and consequently, many potential cardiolipin species can exist (PMID: 16226238).

## Reactions and transport
1. NADH + Dihydroxyacetone phosphate + Hydrogen Ion => NAD + Glycerol 3-phosphate; enzyme: Glycerol-3-phosphate dehydrogenase [NAD(+)], cytoplasmic (GPD1)
2. Isotridecanoyl-CoA + Glycerol 3-phosphate => Coenzyme A + LPA(i-13:0/0:0); enzyme: Glycerol-3-phosphate acyltransferase 1, mitochondrial (GPAM)
3. Isotetracosanoyl-CoA + LPA(i-13:0/0:0) => Coenzyme A + PA(i-13:0/i-24:0); enzyme: 1-acyl-sn-glycerol-3-phosphate acyltransferase epsilon (AGPAT5)
4. Cytidine triphosphate + PA(i-13:0/i-24:0) => CDP-DG(i-13:0/i-24:0) + Pyrophosphate; enzyme: Phosphatidate cytidylyltransferase 2 (CDS2); EC 2.7.7.41
5. CDP-DG(i-13:0/i-24:0) + Glycerol 3-phosphate => Cytidine monophosphate + PGP(i-13:0/i-24:0); enzyme: CDP-diacylglycerol--glycerol-3-phosphate 3-phosphatidyltransferase, mitochondrial (PGS1); EC 2.7.8.5
6. Water + PGP(i-13:0/i-24:0) => PG(i-13:0/i-24:0) + Phosphate; enzyme: Phosphatidylglycerophosphatase and protein-tyrosine phosphatase 1 (PTPMT1)
7. CDP-DG(i-13:0/a-13:0) + PG(i-13:0/i-24:0) => Cytidine monophosphate + CL(i-13:0/i-24:0/i-13:0/a-13:0); enzyme: Cardiolipin synthase (CRLS1)

## Linked pathways
Glycolysis via Dihydroxyacetone phosphate

## Proteins
Phosphatidate cytidylyltransferase 2 (CDS2, O95674); Cardiolipin synthase (CRLS1, Q9UJA2); CDP-diacylglycerol--glycerol-3-phosphate 3-phosphatidyltransferase, mitochondrial (PGS1, Q32NB8); Glycerol-3-phosphate acyltransferase 1, mitochondrial (GPAM, Q9HCL2); Glycerol-3-phosphate dehydrogenase [NAD(+)], cytoplasmic (GPD1, P21695); Phosphatidylglycerophosphatase and protein-tyrosine phosphatase 1 (PTPMT1, Q8WUK0); 1-acyl-sn-glycerol-3-phosphate acyltransferase epsilon (AGPAT5, Q9NUQ2)

## Metabolites
CDP-DG(i-13:0/a-13:0); CDP-DG(i-13:0/i-24:0); CL(i-13:0/i-24:0/i-13:0/a-13:0); Coenzyme A; Cytidine monophosphate; Cytidine triphosphate; Dihydroxyacetone phosphate; Glycerol 3-phosphate; Hydrogen Ion; Isotetracosanoyl-CoA; Isotridecanoyl-CoA; LPA(i-13:0/0:0); NAD; NADH; PA(i-13:0/i-24:0); PG(i-13:0/i-24:0); PGP(i-13:0/i-24:0); Phosphate; Pyrophosphate; Water

## References
PMID 16678169, PMID 21173190, PMID 22409430, PMID 18238778, PMID 16460752, PMID 24549054, PMID 7772607, PMID 14702039, PMID 17974005